Lactobacillus plantarum strain RI-512 (Tjmoutinho/Lactobacillus): Starch and sucrose metabolism
Organism: Lactiplantibacillus plantarum
8 reactions and 14 genes.
The model file names no subsystems; reactions are grouped by the subsystem or pathway that their identifiers have in BiGG, VMH, KEGG or MetaCyc, so a group may be only a fragment of its pathway.

reaction | equation | compartment | EC | gene rule | PMID
ATP:alpha-D-glucose-1-phosphate adenylyltransferase | ATP + Glucose-1-phosphate <=> PPi + ADPglucose | cytosol | 2.7.7.27 | 1590_._375_._peg_._2993 and 1590_._375_._peg_._2994 | -
alpha,alpha-Trehalose:orthophosphate beta-D-glucosyltransferase | Phosphate + TRHL <=> D-Glucose + beta-D-Glucose 1-phosphate | cytosol | 2.4.1.64 | 1590_._375_._peg_._1314 or 1590_._375_._peg_._1315 or 1590_._375_._peg_._873 | -
Maltose:phosphate 1-beta-D-glucosyltransferase | Phosphate + Maltose <=> D-Glucose + beta-D-Glucose 1-phosphate | cytosol | 2.4.1.8 | 1590_._375_._peg_._1314 or 1590_._375_._peg_._1315 or 1590_._375_._peg_._873 | -
alpha,alpha-Trehalose-6-phosphate phosphoglucohydrolase | H2O + Trehalose 6-phosphate <=> D-Glucose + D-glucose-6-phosphate | cytosol | 3.2.1.122, 3.2.1.93 | 1590_._375_._peg_._2156 or 1590_._375_._peg_._2466 | -
Maltodextrin glucosidase (maltotriose) | H2O + Amylotriose <=> D-Glucose + Maltose | cytosol | 2.4.1.8, 3.2.1.20 | 1590_._375_._peg_._1307 or 1590_._375_._peg_._1323 or 1590_._375_._peg_._1326 | -
maltose glucohydrolase | H2O + Maltose => 2 D-Glucose | cytosol | 3.2.1.20 | (1590_._375_._peg_._1307 or 1590_._375_._peg_._1323 or 1590_._375_._peg_._1326) or 1590_._375_._peg_._1846 | -
beta-D-Glucose 1-phosphate 1,6-phosphomutase | beta-D-Glucose 1-phosphate <=> beta-D-Glucose 6-phosphate | cytosol | 5.4.2.6 | (1590_._375_._peg_._2958 or 1590_._375_._peg_._2987) or (1590_._375_._peg_._2958 or 1590_._375_._peg_._2987) | -
3-phospho-D-glyceroyl-phosphate:alpha-D-glucose-1-phosphate 6-phosphotransferase | H+ + Glucose-1-phosphate + 1,3-Bisphospho-D-glycerate <=> 3-Phosphoglycerate + alpha-D-glucose-1,6-biphosphate | cytosol | 2.7.1.106 | 1590_._375_._peg_._758 | -